A KEGG organism pathway
Organism: Rhizobium sp. ACO-34A (Prokaryotes > Bacteria > Alphaproteobacteria > Rhizobium)
Projected from a reference pathway through KEGG orthologs, so not all of it need apply to this organism.
Only part of this genome's gene assignments is listed here.

Reactions
  Agmatine => Putrescine. Agmatine + H2O <=> Putrescine + Urea (R01157, EC 3.5.3.11). Catalysed by agmatinase: ACO34A_08900.
  L-Arginine => L-Ornithine. L-Arginine + H2O <=> L-Ornithine + Urea (R00551, EC 3.5.3.1). Catalysed by arginase: ACO34A_21025.
  L-Arginine => 5-Guanidino-2-oxopentanoate. L-Arginine + Pyruvate <=> 5-Guanidino-2-oxopentanoate + L-Alanine (R08197, EC 2.6.1.84). Catalysed by arginine:pyruvate transaminase: ACO34A_21590.
  N-Carbamoylputrescine => Putrescine. N-Carbamoylputrescine + H2O <=> Putrescine + CO2 + Ammonia (R01152, EC 3.5.1.53). Catalysed by N-carbamoylputrescine amidase: ACO34A_04845.
  L-erythro-4-Hydroxyglutamate => (4R)-4-Hydroxy-2-oxoglutarate. L-erythro-4-Hydroxyglutamate + 2-Oxoglutarate <=> (4R)-4-Hydroxy-2-oxoglutarate + L-Glutamate (R05052, EC 2.6.1.1). Catalysed by aspartate aminotransferase: ACO34A_00610.
  L-erythro-4-Hydroxyglutamate => (4R)-4-Hydroxy-2-oxoglutarate. D-Aspartate + (4R)-4-Hydroxy-2-oxoglutarate <=> Oxaloacetate + L-erythro-4-Hydroxyglutamate (R05053, EC 2.6.1.21). Catalysed by D-alanine transaminase: ACO34A_13940.
  L-Proline <=> D-Proline (R01255, EC 5.1.1.4). Catalysed by proline racemase: ACO34A_25105.

This pathway is Arginine and proline metabolism - Rhizobium sp. ACO-34A.
KEGG pathway rhia00330
Class: Metabolism > Amino acid metabolism

Modules complete in this genome
  Polyamine biosynthesis, arginine => ornithine => putrescine (M00134)
